Gut microbiome atlas model msp_0086: C5-Branched dibasic acid metabolism
Organism: [Clostridium] symbiosum (metagenomic species pangenome msp_0086)
3 reactions.
The model file names no subsystems; reactions are grouped by the subsystem or pathway that their identifiers have in BiGG, VMH, KEGG or MetaCyc, so a group may be only a fragment of its pathway.

1. Itaconate:CoA ligase (ADP-forming) (rxn01731), EC 6.2.1.5
   ATP + CoA + Itaconate <=> ADP + Phosphate + Itaconyl-CoA  (cytosol)

2. Succinyl-CoA:citramalate CoA-transferase (rxn01734), EC 2.8.3.7
   Succinyl-CoA + Itaconate <=> Succinate + Itaconyl-CoA  (cytosol)

3. Succinyl-CoA:citramalate CoA-transferase (rxn02258), EC 2.8.3.7
   Succinyl-CoA + S-Citramalate <=> Succinate + L-Citramalyl-CoA  (cytosol)